2-Oxocarboxylic acid metabolism - Spirillospora sp. NBC_01491
KEGG pathway spiq01210
Organism: Spirillospora sp. NBC_01491 (Prokaryotes > Bacteria > Actinomycetota > Spirillospora)
Derived from the reference map by orthology, which does not show that the pathway is active here.
Class: Pathway map

2-Oxocarboxylic acids, also called 2-oxo acids and alpha-keto acids, are the most elementary set of metabolites that includes pyruvate (2-oxopropanoate), 2-oxobutanoate, oxaloacetate (2-oxosuccinate) and 2-oxoglutarate. This diagram illustrates the architecture of chain extension and modification reaction modules for 2-oxocarboxylic acids. The chain extension module RM001 is a tricarboxylic pathway where acetyl-CoA derived carbon is used to extend the chain length by one. The chain modification modules RM002 (including RM032) and RM033, together with a reductive amination step (RC00006 or RC00036), generate basic and branched-chain amino acids, respectively. The modification module RM030 is used in the biosynthesis of glucosinolates, a class of plant secondary metabolites, for conversion to oxime followed by addition of thio-glucose moiety. Furthermore, the chain extension from 2-oxoadipate to 2-oxosuberate is followed by coenzyme B biosynthesis in methonogenic archaea.

Valine/isoleucine biosynthesis, pyruvate => valine / 2-oxobutanoate => isoleucine (module M00019, complete in this genome):
Step 1: Pyruvate => (S)-2-Acetolactate. (S)-2-Acetolactate + CO2 <=> 2 Pyruvate (R00226, EC 2.2.1.6). Catalysed by acetolactate synthase I/II/III large subunit: OHA34_10645, OHA34_13590, OHA34_32525; acetolactate synthase I/III small subunit: ilvN (OHA34_32530).
Step 2: (S)-2-Acetolactate <=> 3-Hydroxy-3-methyl-2-oxobutanoic acid (R05071, EC 1.1.1.86). Catalysed by ketol-acid reductoisomerase: ilvC (OHA34_32535).
Step 3: 3-Hydroxy-3-methyl-2-oxobutanoic acid => (R)-2,3-Dihydroxy-3-methylbutanoate. (R)-2,3-Dihydroxy-3-methylbutanoate + NADP+ <=> 3-Hydroxy-3-methyl-2-oxobutanoic acid + NADPH + H+ (R04440, EC 1.1.1.86). Catalysed by ketol-acid reductoisomerase: ilvC.
- Alternative to steps 2-3: (S)-2-Acetolactate => (R)-2,3-Dihydroxy-3-methylbutanoate. (R)-2,3-Dihydroxy-3-methylbutanoate + NADP+ <=> (S)-2-Acetolactate + NADPH + H+ (R04439, EC 1.1.1.86). Catalysed by ketol-acid reductoisomerase: ilvC.
Step 4: (R)-2,3-Dihydroxy-3-methylbutanoate => 3-Methyl-2-oxobutanoic acid. (R)-2,3-Dihydroxy-3-methylbutanoate <=> 3-Methyl-2-oxobutanoic acid + H2O (R04441, EC 4.2.1.9). Catalysed by dihydroxy-acid dehydratase: ilvD (OHA34_13415).
Step 5: 3-Methyl-2-oxobutanoic acid <=> L-Valine. L-Valine + 2-Oxoglutarate <=> 3-Methyl-2-oxobutanoic acid + L-Glutamate (R01214, EC 2.6.1.42). Catalysed by branched-chain amino acid aminotransferase: OHA34_08145, OHA34_32595.
Step 6: New starting compound: 2-Oxobutanoate => (S)-2-Aceto-2-hydroxybutanoate. Pyruvate + 2-Oxobutanoate <=> (S)-2-Aceto-2-hydroxybutanoate + CO2 (R08648, EC 2.2.1.6). Catalysed by acetolactate synthase I/II/III large subunit: OHA34_10645, OHA34_13590, OHA34_32525; acetolactate synthase I/III small subunit: ilvN.
Step 7: (S)-2-Aceto-2-hydroxybutanoate <=> (R)-3-Hydroxy-3-methyl-2-oxopentanoate (R05069, EC 1.1.1.86). Catalysed by ketol-acid reductoisomerase: ilvC.
Step 8: (R)-3-Hydroxy-3-methyl-2-oxopentanoate => (R)-2,3-Dihydroxy-3-methylpentanoate. (R)-2,3-Dihydroxy-3-methylpentanoate + NADP+ <=> (R)-3-Hydroxy-3-methyl-2-oxopentanoate + NADPH + H+ (R05068, EC 1.1.1.86). Catalysed by ketol-acid reductoisomerase: ilvC.
Step 9: (R)-2,3-Dihydroxy-3-methylpentanoate => (S)-3-Methyl-2-oxopentanoic acid. (R)-2,3-Dihydroxy-3-methylpentanoate <=> (S)-3-Methyl-2-oxopentanoic acid + H2O (R05070, EC 4.2.1.9). Catalysed by dihydroxy-acid dehydratase: ilvD.
Step 10: (S)-3-Methyl-2-oxopentanoic acid <=> L-Isoleucine. L-Isoleucine + 2-Oxoglutarate <=> (S)-3-Methyl-2-oxopentanoic acid + L-Glutamate (R02199, EC 2.6.1.42). Catalysed by branched-chain amino acid aminotransferase: OHA34_08145, OHA34_32595.

Citrate cycle, first carbon oxidation, oxaloacetate => 2-oxoglutarate (module M00010, complete in this genome):
Step 1: Oxaloacetate + Acetyl-CoA => Citrate. Citrate + CoA <=> Acetyl-CoA + H2O + Oxaloacetate (R00351, EC 2.3.3.1, 2.3.3.3). Catalysed by citrate synthase: OHA34_10370, OHA34_27805, OHA34_38045; citrate (Re)-synthase: OHA34_10375.
Step 2: Citrate => Isocitrate. Citrate <=> cis-Aconitate + H2O (R01325, EC 4.2.1.3). Catalysed by aconitate hydratase A / 2-methylisocitrate dehydratase: acnA (OHA34_11030). Then: Isocitrate <=> cis-Aconitate + H2O (R01900, EC 4.2.1.3). Catalysed by aconitate hydratase A / 2-methylisocitrate dehydratase: acnA. Alternatively: Citrate <=> Isocitrate (R01324, EC 4.2.1.3). Catalysed by aconitate hydratase A / 2-methylisocitrate dehydratase: acnA.
Step 3: Isocitrate => 2-Oxoglutarate. Isocitrate + NADP+ <=> Oxalosuccinate + NADPH + H+ (R01899, EC 1.1.1.42). Catalysed by isocitrate dehydrogenase: OHA34_19110. Then: Oxalosuccinate <=> 2-Oxoglutarate + CO2 (R00268, EC 1.1.1.42). Catalysed by isocitrate dehydrogenase: OHA34_19110. Alternatively: Isocitrate + NADP+ <=> 2-Oxoglutarate + CO2 + NADPH + H+ (R00267, EC 1.1.1.42). Catalysed by isocitrate dehydrogenase: OHA34_19110.

Ornithine biosynthesis, glutamate => ornithine (module M00028, complete in this genome):
Step 1: L-Glutamate => N-Acetyl-L-glutamate. Acetyl-CoA + L-Glutamate <=> CoA + N-Acetyl-L-glutamate (R00259, EC 2.3.1.1). Catalysed by amino-acid N-acetyltransferase: OHA34_20650; glutamate N-acetyltransferase / amino-acid N-acetyltransferase: argJ (OHA34_00915).
Step 2: N-Acetyl-L-glutamate => N-Acetyl-L-glutamate 5-phosphate. ATP + N-Acetyl-L-glutamate <=> ADP + N-Acetyl-L-glutamate 5-phosphate (R02649, EC 2.7.2.8). Catalysed by acetylglutamate kinase: argB (OHA34_00920).
Step 3: N-Acetyl-L-glutamate 5-phosphate => N-Acetyl-L-glutamate 5-semialdehyde. N-Acetyl-L-glutamate 5-semialdehyde + Orthophosphate + NADP+ <=> N-Acetyl-L-glutamate 5-phosphate + NADPH + H+ (R03443, EC 1.2.1.38). Catalysed by N-acetyl-gamma-glutamyl-phosphate reductase: argC (OHA34_00910).
Step 4: N-Acetyl-L-glutamate 5-semialdehyde => N-Acetylornithine. N-Acetylornithine + 2-Oxoglutarate <=> N-Acetyl-L-glutamate 5-semialdehyde + L-Glutamate (R02283, EC 2.6.1.11). Catalysed by acetylornithine/N-succinyldiaminopimelate aminotransferase: OHA34_00925.
Step 5: N-Acetylornithine => L-Ornithine. N-Acetylornithine + L-Glutamate <=> L-Ornithine + N-Acetyl-L-glutamate (R02282, EC 2.3.1.35). Catalysed by glutamate N-acetyltransferase / amino-acid N-acetyltransferase: argJ.

Leucine biosynthesis, 2-oxoisovalerate => 2-oxoisocaproate (module M00432, complete in this genome):
Step 1: 3-Methyl-2-oxobutanoic acid + Acetyl-CoA => alpha-Isopropylmalate. alpha-Isopropylmalate + CoA <=> Acetyl-CoA + 3-Methyl-2-oxobutanoic acid + H2O (R01213, EC 2.3.3.13). Catalysed by 2-isopropylmalate synthase: leuA (OHA34_10720), cimA (OHA34_32600), leuA (OHA34_34470).
Step 2: alpha-Isopropylmalate => (2R,3S)-3-Isopropylmalate. alpha-Isopropylmalate <=> 2-Isopropylmaleate + H2O (R03968, EC 4.2.1.33). Catalysed by 3-isopropylmalate/(R)-2-methylmalate dehydratase large subunit: leuC (OHA34_32750); 3-isopropylmalate/(R)-2-methylmalate dehydratase small subunit: leuD (OHA34_32755). Then: (2R,3S)-3-Isopropylmalate <=> 2-Isopropylmaleate + H2O (R04001, EC 4.2.1.33). Catalysed by 3-isopropylmalate/(R)-2-methylmalate dehydratase large subunit: leuC; 3-isopropylmalate/(R)-2-methylmalate dehydratase small subunit: leuD.
Step 3: (2R,3S)-3-Isopropylmalate => 4-Methyl-2-oxopentanoate. (2R,3S)-3-Isopropylmalate + NAD+ <=> (2S)-2-Isopropyl-3-oxosuccinate + NADH + H+ (R04426, EC 1.1.1.85). Catalysed by 3-isopropylmalate dehydrogenase: OHA34_32590. Then: 4-Methyl-2-oxopentanoate + CO2 <=> (2S)-2-Isopropyl-3-oxosuccinate (R01652). Non-enzymatic.

Ectoine biosynthesis, aspartate => ectoine (module M00033, complete in this genome):
Step 1: L-Aspartate => 4-Phospho-L-aspartate. ATP + L-Aspartate <=> ADP + 4-Phospho-L-aspartate (R00480, EC 2.7.2.4). Catalysed by aspartate kinase: OHA34_24265.
Step 2: 4-Phospho-L-aspartate => L-Aspartate 4-semialdehyde. L-Aspartate 4-semialdehyde + Orthophosphate + NADP+ <=> 4-Phospho-L-aspartate + NADPH + H+ (R02291, EC 1.2.1.11). Catalysed by aspartate-semialdehyde dehydrogenase: OHA34_25820.
Step 3: L-Aspartate 4-semialdehyde => L-2,4-Diaminobutanoate. L-Glutamate + L-Aspartate 4-semialdehyde <=> 2-Oxoglutarate + L-2,4-Diaminobutanoate (R06977, EC 2.6.1.76). Catalysed by diaminobutyrate-2-oxoglutarate transaminase: ectB (OHA34_36930).
Step 4: L-2,4-Diaminobutanoate => N(gamma)-Acetyldiaminobutyrate. L-2,4-Diaminobutanoate + Acetyl-CoA <=> N(gamma)-Acetyldiaminobutyrate + CoA (R06978, EC 2.3.1.178). Catalysed by L-2,4-diaminobutyric acid acetyltransferase: ectA (OHA34_36935).
Step 5: N(gamma)-Acetyldiaminobutyrate => Ectoine. N(gamma)-Acetyldiaminobutyrate <=> H2O + Ectoine (R06979, EC 4.2.1.108). Catalysed by L-ectoine synthase: OHA34_36925.

Isoleucine biosynthesis, pyruvate => 2-oxobutanoate (module M00535, partly present):
Step 1: Pyruvate => (R)-2-Methylmalate. Reaction R07399. No gene is listed for this step.
Step 2: (R)-2-Methylmalate => 2-Methylmaleate. (R)-2-Methylmalate <=> 2-Methylmaleate + H2O (R03896, EC 4.2.1.35). Catalysed by 3-isopropylmalate/(R)-2-methylmalate dehydratase large subunit: leuC; 3-isopropylmalate/(R)-2-methylmalate dehydratase small subunit: leuD.
Step 3: 2-Methylmaleate => D-erythro-3-Methylmalate. 2-Methylmaleate + H2O <=> D-erythro-3-Methylmalate (R03898, EC 4.2.1.35). Catalysed by 3-isopropylmalate/(R)-2-methylmalate dehydratase large subunit: leuC; 3-isopropylmalate/(R)-2-methylmalate dehydratase small subunit: leuD.
Step 4: D-erythro-3-Methylmalate => 2-Oxobutanoate. 2-Oxobutanoate + CO2 + NADH + H+ <=> D-erythro-3-Methylmalate + NAD+ (R00994, EC 1.1.1.85). Catalysed by 3-isopropylmalate dehydrogenase: OHA34_32590.

Further reactions:
- 2-Oxoglutarate <=> L-Glutamate. L-Alanine + 2-Oxoglutarate <=> Pyruvate + L-Glutamate (R00258, EC 2.6.1.2). Catalysed by alanine-synthesizing transaminase: OHA34_12745.
- Links 2-Oxoglutarate + L-Phenylalanine and L-Glutamate + Phenylpyruvate. L-Phenylalanine + 2-Oxoglutarate <=> Phenylpyruvate + L-Glutamate (R00694, EC 2.6.1.1). Catalysed by aspartate aminotransferase: OHA34_05875, OHA34_19925.
- Links 2-Oxoglutarate + L-Tyrosine and L-Glutamate + 3-(4-Hydroxyphenyl)pyruvate. L-Tyrosine + 2-Oxoglutarate <=> 3-(4-Hydroxyphenyl)pyruvate + L-Glutamate (R00734, EC 2.6.1.1). Catalysed by aspartate aminotransferase: OHA34_05875, OHA34_19925.
- 2-Oxoglutarate => Succinyl-CoA. 2 Reduced ferredoxin + Succinyl-CoA + CO2 + 2 H+ <=> 2 Oxidized ferredoxin + 2-Oxoglutarate + CoA (R01197, EC 1.2.7.11, 1.2.7.3). Catalysed by 2-oxoglutarate/2-oxoacid ferredoxin oxidoreductase subunit alpha: OHA34_20145; 2-oxoglutarate/2-oxoacid ferredoxin oxidoreductase subunit beta: OHA34_20150.
- 2-Oxoglutarate => Succinyl-CoA. 2-Oxoglutarate + CoA + NAD+ <=> Succinyl-CoA + CO2 + NADH + H+ (R08549, EC 1.2.1.105). Catalysed by dihydrolipoyl dehydrogenase: lpdA (OHA34_15755), lpdA (OHA34_35295); multifunctional 2-oxoglutarate metabolism enzyme: OHA34_31675.
- 2-Oxoadipate => Glutaryl-CoA. 2-Oxoadipate + CoA + NAD+ <=> Glutaryl-CoA + CO2 + NADH + H+ (R01933, EC 1.2.1.-). Catalysed by dihydrolipoyl dehydrogenase: lpdA.
- 2-Oxoadipate <=> L-2-Aminoadipate. L-2-Aminoadipate + 2-Oxoglutarate <=> 2-Oxoadipate + L-Glutamate (R01939, EC 2.6.1.39). Catalysed by 2-aminoadipate transaminase: OHA34_15375, OHA34_23895.
- Pyruvate => Acetyl-CoA. Pyruvate + CoA + NAD+ <=> Acetyl-CoA + CO2 + NADH + H+ (R00209, EC 1.2.1.104). Catalysed by pyruvate dehydrogenase E1 component subunit alpha: pdhA (OHA34_11385); pyruvate dehydrogenase E1 component subunit beta: OHA34_11390; pyruvate dehydrogenase E1 component: aceE (OHA34_12120), OHA34_29035; dihydrolipoyl dehydrogenase: lpdA; pyruvate dehydrogenase E2 component (dihydrolipoyllysine-residue acetyltransferase): OHA34_11395, sucB (OHA34_35290).
- Pyruvate => Acetyl-CoA. 2 Reduced ferredoxin + Acetyl-CoA + CO2 + 2 H+ <=> 2 Oxidized ferredoxin + Pyruvate + CoA (R01196, EC 1.2.7.11). Catalysed by 2-oxoglutarate/2-oxoacid ferredoxin oxidoreductase subunit alpha: OHA34_20145; 2-oxoglutarate/2-oxoacid ferredoxin oxidoreductase subunit beta: OHA34_20150.
- 3-Methyl-2-oxobutanoic acid => 2-Methylpropanoyl-CoA. 3-Methyl-2-oxobutanoic acid + CoA + NAD+ <=> 2-Methylpropanoyl-CoA + CO2 + NADH + H+ (R01210, EC 1.2.1.25). Catalysed by 2-oxoisovalerate dehydrogenase E1 component subunit alpha: pdhA (OHA34_22090), pdhA (OHA34_28970); 2-oxoisovalerate dehydrogenase E1 component subunit beta: OHA34_22095, OHA34_28965; dihydrolipoyl dehydrogenase: lpdA; 2-oxoisovalerate dehydrogenase E2 component (dihydrolipoyl transacylase): OHA34_22100, OHA34_28960.
- 2-Oxobutanoate <=> (S)-2-Aminobutanoate. (S)-2-Aminobutanoate + 2-Oxoglutarate <=> 2-Oxobutanoate + L-Glutamate (R10991, EC 2.6.1.42). Catalysed by branched-chain amino acid aminotransferase: OHA34_08145, OHA34_32595.
- (S)-3-Methyl-2-oxopentanoic acid => (S)-2-Methylbutanoyl-CoA. (S)-3-Methyl-2-oxopentanoic acid + CoA + NAD+ <=> (S)-2-Methylbutanoyl-CoA + CO2 + NADH + H+ (R03171, EC 1.2.1.25). Catalysed by 2-oxoisovalerate dehydrogenase E1 component subunit alpha: pdhA; 2-oxoisovalerate dehydrogenase E1 component subunit beta: OHA34_22095, OHA34_28965; dihydrolipoyl dehydrogenase: lpdA; 2-oxoisovalerate dehydrogenase E2 component (dihydrolipoyl transacylase): OHA34_22100, OHA34_28960.
- Oxaloacetate <=> L-Aspartate. L-Aspartate + 2-Oxoglutarate <=> Oxaloacetate + L-Glutamate (R00355, EC 2.6.1.1). Catalysed by aspartate aminotransferase: OHA34_05875, OHA34_19925.
- alpha-Isopropylmalate => (2R,3S)-3-Isopropylmalate. (2R,3S)-3-Isopropylmalate <=> alpha-Isopropylmalate (R10170, EC 4.2.1.33). Catalysed by 3-isopropylmalate/(R)-2-methylmalate dehydratase large subunit: leuC; 3-isopropylmalate/(R)-2-methylmalate dehydratase small subunit: leuD.
- (2R,3S)-3-Isopropylmalate => 4-Methyl-2-oxopentanoate. (2R,3S)-3-Isopropylmalate + NAD+ <=> 4-Methyl-2-oxopentanoate + CO2 + NADH + H+ (R10052, EC 1.1.1.85). Catalysed by 3-isopropylmalate dehydrogenase: OHA34_32590.
- 4-Methyl-2-oxopentanoate <=> L-Leucine. L-Leucine + 2-Oxoglutarate <=> 4-Methyl-2-oxopentanoate + L-Glutamate (R01090, EC 2.6.1.42). Catalysed by branched-chain amino acid aminotransferase: OHA34_08145, OHA34_32595.
- 4-Methyl-2-oxopentanoate => 3-Methylbutanoyl-CoA. 4-Methyl-2-oxopentanoate + CoA + NAD+ <=> 3-Methylbutanoyl-CoA + CO2 + NADH + H+ (R01651, EC 1.2.1.25). Catalysed by 2-oxoisovalerate dehydrogenase E1 component subunit alpha: pdhA; 2-oxoisovalerate dehydrogenase E1 component subunit beta: OHA34_22095, OHA34_28965; dihydrolipoyl dehydrogenase: lpdA; 2-oxoisovalerate dehydrogenase E2 component (dihydrolipoyl transacylase): OHA34_22100, OHA34_28960.
- L-Alanine <=> Pyruvate. L-Alanine + Glyoxylate <=> Pyruvate + Glycine (R00369, EC 2.6.1.-). Catalysed by 2-aminoadipate transaminase: OHA34_15375, OHA34_23895.
- 2-(2'-Methylthio)ethylmalic acid <=> 3-(2'-Methylthio)ethylmalic acid (R08620, EC 4.2.1.170). Catalysed by 3-isopropylmalate/(R)-2-methylmalate dehydratase large subunit: leuC.
- Links 2-Oxo-5-methylthiopentanoic acid and Homomethionine. 2-Oxo-5-methylthiopentanoic acid + L-Amino acid <=> Homomethionine + 2-Oxo acid (R08622, EC 2.6.1.-). Catalysed by branched-chain amino acid aminotransferase: OHA34_08145, OHA34_32595.
- 2-(3'-Methylthio)propylmalic acid <=> 3-(3'-Methylthio)propylmalic acid (R08624, EC 4.2.1.170). Catalysed by 3-isopropylmalate/(R)-2-methylmalate dehydratase large subunit: leuC.
- Links 2-Oxo-6-methylthiohexanoic acid and Dihomomethionine. 2-Oxo-6-methylthiohexanoic acid + L-Amino acid <=> Dihomomethionine + 2-Oxo acid (R08626, EC 2.6.1.-). Catalysed by branched-chain amino acid aminotransferase: OHA34_08145, OHA34_32595.
- 2-(4'-Methylthio)butylmalic acid <=> 3-(4'-Methylthio)butylmalic acid (R08628, EC 4.2.1.170). Catalysed by 3-isopropylmalate/(R)-2-methylmalate dehydratase large subunit: leuC.
- 2-(5'-Methylthio)pentylmalic acid <=> 3-(5'-Methylthio)pentylmalic acid (R08634, EC 4.2.1.170). Catalysed by 3-isopropylmalate/(R)-2-methylmalate dehydratase large subunit: leuC.
- 2-(6'-Methylthio)hexylmalic acid <=> 3-(6'-Methylthio)hexylmalic acid (R08641, EC 4.2.1.170). Catalysed by 3-isopropylmalate/(R)-2-methylmalate dehydratase large subunit: leuC.
- 2-(7'-Methylthio)heptylmalic acid <=> 3-(7'-Methylthio)heptylmalic acid (R08645, EC 4.2.1.170). Catalysed by 3-isopropylmalate/(R)-2-methylmalate dehydratase large subunit: leuC.

Modules complete in this genome:
- Valine/isoleucine biosynthesis, pyruvate => valine / 2-oxobutanoate => isoleucine (M00019)
- Ornithine biosynthesis, glutamate => ornithine (M00028)
- Ectoine biosynthesis, aspartate => ectoine (M00033)
- Citrate cycle, first carbon oxidation, oxaloacetate => 2-oxoglutarate (M00010)
- Citrate cycle, second carbon oxidation, 2-oxoglutarate => oxaloacetate (M00011)
- Leucine biosynthesis, 2-oxoisovalerate => 2-oxoisocaproate (M00432)
- Pyruvate oxidation, pyruvate => acetyl-CoA (M00307)
